Path2Models BMID000000140311: Tyrosine metabolism
Organism: Methanothermus fervidus (strain ATCC 43054 / DSM 2088 / JCM 10308 / V24 S)
5 reactions and 3 genes.
The model assigns no subsystems; reactions are grouped by the KEGG pathway of their KEGG reaction, so a group may be only a fragment of its pathway. Arrows are two-way because the pipeline did not curate directions.

1. 3,4-Dihydroxy-L-phenylalanine carboxy-lyase, EC 4.1.1.25, 4.1.1.28
   H(+) + L-dopa zwitterion <-> CO(2) + dopamine  (intracellular)
   Genes: mfnA [Mfer_0124]

2. L-tyrosine carboxy-lyase (tyramine-forming), EC 4.1.1.25, 4.1.1.28
   H(+) + L-tyrosine zwitterion <-> CO(2) + tyramine  (intracellular)
   Genes: mfnA [Mfer_0124]

3. L-tyrosine:2-oxoglutarate aminotransferase, EC 2.6.1.1, 2.6.1.5, 2.6.1.57, 2.6.1.9
   2-oxoglutarate + L-tyrosine zwitterion <-> 3-(4-hydroxyphenyl)pyruvate + L-glutamate  (intracellular)
   Genes: MFER_RS00115 [Mfer_0026] or hisC [Mfer_0128]

4. L-Tyrosine:oxygen oxidoreductase (deaminating), EC 1.4.3.2
   H(+) + H2O + dioxygen + L-tyrosine zwitterion <-> H(+) + NH4(+) + 3-(4-hydroxyphenyl)pyruvate + hydrogen peroxide  (intracellular)
   Genes: MFER_RS00115 [Mfer_0026] or hisC [Mfer_0128]

5. L-tyrosine:pyruvate aminotransferase, EC 2.6.1.58
   pyruvate + L-tyrosine zwitterion <-> 3-(4-hydroxyphenyl)pyruvate + L-alanine zwitterion  (intracellular)
   Genes: MFER_RS00115 [Mfer_0026] or hisC [Mfer_0128]